One subsystem of filtered-Reactions.tbl (DriesClose/Validation-PaRMMoSaHN), a genome-scale metabolic model of an organism or community that the file does not name: 7 reactions and 2 genes.

1. L-Aspartate:2-oxoglutarate aminotransferase, EC 2.6.1.1
   2-Oxoglutarate + L-Aspartate ⇌ L-Glutamate + Oxaloacetate  (cytosol)
   Genes: HFBJIN_21080 or HFBJIN_22180

2. L-Phenylalanine:2-oxoglutarate aminotransferase, EC 2.6.1.1, 2.6.1.57, 2.6.1.27
   2-Oxoglutarate + L-Phenylalanine ⇌ L-Glutamate + Phenylpyruvate  (cytosol)
   Genes: HFBJIN_21080 or HFBJIN_22180

3. L-Tyrosine:2-oxoglutarate aminotransferase, EC 2.6.1.1
   2-Oxoglutarate + L-Tyrosine ⇌ L-Glutamate + p-hydroxyphenylpyruvate  (cytosol)
   Genes: HFBJIN_21080 or HFBJIN_22180

4. L-Cysteine:2-oxoglutarate aminotransferase, EC 2.6.1.1
   2-Oxoglutarate + L-Cysteine ⇌ L-Glutamate + Mercaptopyruvate  (cytosol)
   Genes: HFBJIN_21080 or HFBJIN_22180

5. L-Cysteate:2-oxoglutarate aminotransferase, EC 2.6.1.1
   2-Oxoglutarate + L-Cysteate ⇌ L-Glutamate + 3-Sulfopyruvate  (cytosol)
   Genes: HFBJIN_21080 or HFBJIN_22180

6. 3-Sulfino-L-alanine:2-oxoglutarate aminotransferase, EC 2.6.1.1
   2-Oxoglutarate + 3-Sulfinoalanine ⇌ L-Glutamate + 3-Sulfinopyruvate  (cytosol)
   Genes: HFBJIN_21080 or HFBJIN_22180

7. L-erythro-4-Hydroxyglutamate:2-oxoglutarate aminotransferase, EC 2.6.1.1
   2-Oxoglutarate + (2S,4R)-2-amino-4-hydroxypentanedioate ⇌ L-Glutamate + (2R)-2-hydroxy-4-oxopentanedioate  (cytosol)
   Genes: HFBJIN_21080 or HFBJIN_22180

Subsystem: sulfolactate degradation III